Biotin metabolism in Salmonella enterica subsp enterica serovar Newport str CVM 35185
Subsystem of AGORA2 Salmonella enterica subsp enterica serovar Newport str CVM 35185, a genome-scale metabolic model of Salmonella enterica subsp enterica serovar Newport str CVM 35185, version 2.01. It holds 19 reactions and 13 genes.

1. 8-amino-7-oxononanoate synthase (AOXSr), EC 2.3.1.47
   L-alanine + H+ + Pimeloyl-CoA <=> 8-Amino-7-oxononanoate + CO2 + CoA  (cytosol)

2. adenosylmethionine-8-amino-7-oxononanoate transaminase (AMAOTr), EC 2.6.1.62
   8-Amino-7-oxononanoate + S-Adenosyl-L-methionine <=> S-Adenosyl-4-methylthio-2-oxobutanoate + 7,8-Diaminononanoate  (cytosol)
   Genes: 789642.3.4001.peg

3. dethiobiotin synthase (DBTS), EC 6.3.3.3
   ATP + CO2 + 7,8-Diaminononanoate => ADP + Dethiobiotin + 3 H+ + phosphate  (cytosol)
   Genes: 789642.3.218.peg or 789642.3.3997.peg

4. Biotin synthase (BTS4), EC 2.8.1.6
   S-Adenosyl-L-methionine + Dethiobiotin + Sulfur => Biotin + 5-Deoxyadenosine + H+ + L-methionine  (cytosol)
   Genes: 789642.3.4000.peg

5. Biotin-amide amidohydrolase (BAAH)
   Biotin amide + H2O <=> Biotin + Ammonium  (cytosol)
   Genes: WP_000800208.1 or SEEN185_RS43920

6. Biotin sulfoxide reductase (BSORx), EC 1.-.-.-
   d-biotin d-sulfoxide + H+ + NADH => Biotin + H2O + NAD+  (cytosol)
   Genes: WP_000148450.1 or SEEN185_RS34685

7. Biotin sulfoxide reductase (BSORy), EC 1.-.-.-
   d-biotin d-sulfoxide + H+ + NADPH => Biotin + H2O + NADP+  (cytosol)
   Genes: WP_000148450.1 or SEEN185_RS34685

8. biotin-carboxyl-carrier-protein:carbon-dioxide ligase (ADP-forming) (BTNCLi)
   Holocarboxylase (biotin covalent bound to Lys residue of apoC) + ATP + Bicarbonate => ADP + Carboxybiotin-carboxyl-carrier protein + H+ + phosphate  (cytosol)
   Genes: (SEEN185_RS26860 and SEEN185_RS25135 and unknown gene and SEEN185_RS25140) or WP_000815601.1

9. Biotinidase (Biotin) (BTND1), EC 3.5.1.12
   Biocytin + H2O => Biotin + L-lysine  (cytosol)
   Genes: WP_000800208.1 or SEEN185_RS43920

10. Malonyl-CoA methyltransferase BioC (MALCOAMT), EC 2.1.1.197
   S-Adenosyl-L-methionine + Malonyl-CoA => S-Adenosyl-L-homocysteine + Malonyl-CoA methyl ester  (cytosol)

11. Malonyl-CoA condensation catalyzed by FabH (MALCOACD)
   H+ + Malonyl-[acyl-carrier protein] + Malonyl-CoA methyl ester => 3-ketoglutaryl-ACP methyl ester + CO2 + CoA  (cytosol)

12. 3-ketoacyl-ACP-reductase (FabG) (3OAACPR1)
   3-ketoglutaryl-ACP methyl ester + H+ + NADPH => 3-hydroxyglutaryl-ACP methyl ester + NADP+  (cytosol)

13. 3-hydroxyacyl-ACP-dehydratase (FabZ) (3HACPR1)
   3-hydroxyglutaryl-ACP methyl ester => Enoylglutaryl-ACP methyl ester + H2O  (cytosol)

14. Enoyl-ACP-reductase (FabI) (EACPR1)
   Enoylglutaryl-ACP methyl ester + H+ + NADPH => Glutaryl-ACP methyl ester + NADP+  (cytosol)

15. Glutaryl-ACP condensation catalyzed by FabB or FabF (GACPCD)
   Glutaryl-ACP methyl ester + H+ + Malonyl-[acyl-carrier protein] => 3-ketopimeloyl-ACP methyl ester + acyl carrier protein + CO2  (cytosol)

16. 3-ketoacyl-ACP-reductase (FabG) (3OAACPR2)
   3-ketopimeloyl-ACP methyl ester + H+ + NADPH => 3-hydroxypimeloyl-ACP methyl ester + NADP+  (cytosol)

17. 3-hydroxyacyl-ACP-dehydratase (FabZ) (3HACPR2)
   3-hydroxypimeloyl-ACP methyl ester => Enoylpimeloyl-ACP methyl ester + H2O  (cytosol)

18. Enoyl-ACP-reductase (FabI) (EACPR2)
   Enoylpimeloyl-ACP methyl ester + H+ + NADPH => NADP+ + Pimeloyl-ACP methyl ester  (cytosol)

19. Cleavage of ester from pimeloyl-ACP methyl ester (BioH) (PMACPME), EC 3.1.1.85
   H2O + Pimeloyl-ACP methyl ester => H+ + methanol + Pimeloyl-ACP  (cytosol)
   Genes: 789642.3.2452_4.peg

Genes: 789642.3.4001.peg, WP_000800208.1, SEEN185_RS43920, WP_000148450.1, SEEN185_RS34685, SEEN185_RS26860, SEEN185_RS25135, SEEN185_RS25140, WP_000815601.1, 789642.3.4000.peg, 789642.3.218.peg, 789642.3.3997.peg, 789642.3.2452_4.peg